Transport in Gardnerella vaginalis
Subsystem of 2702.165 (emmamglass/bacterialvaginosis_interactions), a genome-scale metabolic model of Gardnerella vaginalis. It holds 62 reactions.
The model file names no subsystems; reactions are grouped by the subsystem or pathway that their identifiers have in BiGG, VMH, KEGG or MetaCyc, so a group may be only a fragment of its pathway.

1. Thiamine Diphosphate Transport (Plastidial Membrane)
   TPP [extracellular] ⇌ TPP [cytosol]

2. Oligopeptide-Transporting Atpase, EC 3.6.3.23
   H2O [extracellular] + Ala-Ala [extracellular] + ATP [cytosol] → ADP [cytosol] + Phosphate [cytosol] + H+ [cytosol] + Ala-Ala [cytosol]

3. Trans-Rxnbwi-115486.Ce.Maizeexp.D-Ala-D-Ala_D-Ala-D-Ala
   Ala-Ala [extracellular] ⇌ Ala-Ala [cytosol]

4. squalene endoplamic reticular transport
   Supraene [extracellular] ⇌ Supraene [cytosol]

5. ATP phosphohydrolase (disaccharide-importing), EC 3.6.3.18
   Cellotetraose [extracellular] + H2O [extracellular] + ATP [cytosol] → ADP [cytosol] + Phosphate [cytosol] + H+ [cytosol] + Cellotetraose [cytosol]

6. malate/oxaloacetate shuttle
   Oxaloacetate [extracellular] + L-Malate [extracellular] ⇌ Oxaloacetate [cytosol] + L-Malate [cytosol]

7. JM_Cre_733
   Oxaloacetate [extracellular] + H+ [extracellular] + Citrate [extracellular] ⇌ Oxaloacetate [cytosol] + H+ [cytosol] + Citrate [cytosol]

8. L-cystine transport via ABC system, EC 3.A.1.3.-
   L-Cystine [extracellular] + H2O [extracellular] + ATP [cytosol] → L-Cystine [cytosol] + ADP [cytosol] + Phosphate [cytosol] + H+ [cytosol]

9. Sulfite Reductase (methylmenaquinone)
   Sulfite [extracellular] + 3 methymenaquinol 7 [extracellular] ⇌ 3 methylmenaquinone 7 [cytosol] + 3 H2O [cytosol] + H2S [cytosol]

10. Co(III) Reductase: S. oneidensis
   2 Co3+ [extracellular] + methymenaquinol 7 [extracellular] ⇌ 2 H+ [cytosol] + 2 Co2+ [cytosol] + methylmenaquinone 7 [cytosol]

11. cobalt (Co+2) transport out via proton antiport (periplasm)
   H+ [extracellular] + Co2+ [extracellular] ⇌ H+ [cytosol] + Co2+ [cytosol]

12. Fe (III) Reductase (methylmenaquinone 7: 2H per 2 e-)
   2 fe3 [extracellular] + methymenaquinol 7 [extracellular] ⇌ 2 Fe2+ [cytosol] + 2 H+ [cytosol] + methylmenaquinone 7 [cytosol]

13. Tetrathionate Reductase
   Tetrathionate [extracellular] + methymenaquinol 7 [extracellular] ⇌ 2 H2S2O3 [cytosol] + methylmenaquinone 7 [cytosol]

14. dAMP transport via diffusion (extracellular to periplasm)
   dAMP [extracellular] ⇌ dAMP [cytosol]

15. Intracellular_FADH2_transport
   FADH2 [extracellular] ⇌ FADH2 [cytosol]

16. calcium (Ca+2) transport via diffusion (extracellular to periplasm)
   Ca2+ [extracellular] ⇌ Ca2+ [cytosol]

17. Dipeptide transport (ala-his)
   L-ala-L-his [extracellular] ⇌ L-ala-L-his [cytosol]

18. Fructoselysine transport via proton symport (periplasm)
   fructoselysine [extracellular] + H+ [extracellular] ⇌ fructoselysine [cytosol] + H+ [cytosol]

19. fructoselysine transporter via diffusion (extracellular)
   fructoselysine [extracellular] ⇌ fructoselysine [cytosol]

20. L-Prolinylglycine transport via diffusion (extracellular to periplasm)
   L-Prolinylglycine [extracellular] ⇌ L-Prolinylglycine [cytosol]

21. -
   Malonyl-CoA [extracellular] ⇌ Malonyl-CoA [cytosol]

22. all-trans-Octaprenyl diphosphate
   Farnesylfarnesylgeraniol [extracellular] ⇌ Farnesylfarnesylgeraniol [cytosol]

23. Oxaloacetate Decarboxylase (na pump)
   Oxaloacetate [extracellular] + H+ [extracellular] + 2 Na+ [extracellular] ⇌ CO2 [cytosol] + Pyruvate [cytosol] + 2 Na+ [cytosol]

24. TRANS-RXN0-480.cp
   Selenocysteine [extracellular] ⇌ Selenocysteine [cytosol]

25. 3Mop Reversible Trasport
   3MOP [extracellular] ⇌ 3MOP [cytosol]

26. sphinganine 1-phosphate transport
   Sphinganine 1-phosphate [extracellular] ⇌ Sphinganine 1-phosphate [cytosol]

27. Mg2+-Importing Atpase, EC 3.6.3.2, 7.2.2.m
   H2O [extracellular] + ATP [cytosol] + Mg [extracellular] → ADP [cytosol] + Phosphate [cytosol] + H+ [cytosol] + Mg [cytosol]

28. TRANS-RXN0-479.cp
   Selenite [extracellular] + H2O [extracellular] + ATP [cytosol] ⇌ ADP [cytosol] + Phosphate [cytosol] + H+ [cytosol] + Selenite [cytosol]

29. sulfate transport exchange via proton symport
   H+ [extracellular] + Sulfite [extracellular] ⇌ H+ [cytosol] + Sulfite [cytosol]

30. Dipeptide transport (ala-gln)
   L-ala-L-gln [extracellular] ⇌ L-ala-L-gln [cytosol]

31. manganese transport in via permease (no H+)
   Mn2+ [extracellular] ⇌ Mn2+ [cytosol]

32. 5-Methyltetrahydrofolate mitochondrial transport via diffusion
   5-Methyltetrahydrofolate [extracellular] ⇌ 5-Methyltetrahydrofolate [cytosol]

33. Dipeptide transport (gly-asn)
   gly-L-asn [extracellular] ⇌ gly-L-asn [cytosol]

34. farnesyl diphosphate transport (mitochondrial)
   Farnesyldiphosphate [extracellular] ⇌ Farnesyldiphosphate [cytosol]

35. Trans-Rxnbwi-115630.Cg.Maizeexp.Udp-N-Acetyl-D-Glucosamine_Udp-N-Acetyl-D-Glucosamine
   UDP-N-acetylglucosamine [extracellular] ⇌ UDP-N-acetylglucosamine [cytosol]

36. Dipeptide transport (ala-leu)
   L-ala-L-leu [extracellular] ⇌ L-ala-L-leu [cytosol]

37. fatty acid peroxisomal transport via ABC system
   Tetradecenoyl-CoA [extracellular] + H2O [extracellular] + ATP [cytosol] ⇌ ADP [cytosol] + Phosphate [cytosol] + H+ [cytosol] + Tetradecenoyl-CoA [cytosol]

38. 3-methyl-2-oxobutanoate transport, diffusion, mitochondrial
   3-Methyl-2-oxobutanoate [extracellular] ⇌ 3-Methyl-2-oxobutanoate [cytosol]

39. LalaDgluMdapDala (pentapeptide) transport via diffusion (extracellular to periplasm)
   L-alanine-D-glutamate-meso-2,6-diaminoheptanedioate-D-alanine [extracellular] ⇌ L-alanine-D-glutamate-meso-2,6-diaminoheptanedioate-D-alanine [cytosol]

40. Chloride/Proton Antiport
   2 Cl- [extracellular] + H+ [extracellular] ⇌ H+ [cytosol] + 2 Cl- [cytosol]

41. Dipeptide transport (met-ala)
   L-met-L-ala [extracellular] ⇌ L-met-L-ala [cytosol]

42. Transport of dethiobiotin, mitochondrial
   Dethiobiotin [extracellular] ⇌ Dethiobiotin [cytosol]

43. fatty acid peroxisomal transport
   tetracosanoate [extracellular] ⇌ tetracosanoate [cytosol]

44. Cotransport of L-histidine and H+
   2 H+ [extracellular] + 2 L-Histidine [extracellular] ⇌ 2 H+ [cytosol] + 2 L-Histidine [cytosol]

45. Cotransport of L-glycine and H+
   2 Glycine [extracellular] + 2 H+ [extracellular] ⇌ 2 Glycine [cytosol] + 2 H+ [cytosol]

46. L-Isoleucine Transport In Via Sodium Symport
   L-Isoleucine [extracellular] + Na+ [extracellular] ⇌ L-Isoleucine [cytosol] + Na+ [cytosol]

47. Cotransport of L-methionine and H+
   2 L-Methionine [extracellular] + 2 H+ [extracellular] ⇌ 2 L-Methionine [cytosol] + 2 H+ [cytosol]

48. Asparagine/Na+ symporter
   L-Asparagine [extracellular] + Na+ [extracellular] ⇌ L-Asparagine [cytosol] + Na+ [cytosol]

49. Cotransport of L-alanine and H+
   2 L-Alanine [extracellular] + 2 H+ [extracellular] ⇌ 2 L-Alanine [cytosol] + 2 H+ [cytosol]

50. Cotransport of L-leucine and H+
   2 H+ [extracellular] + 2 L-Leucine [extracellular] ⇌ 2 H+ [cytosol] + 2 L-Leucine [cytosol]

51. Cotransport of L-serine and H+
   2 L-Serine [extracellular] + 2 H+ [extracellular] ⇌ 2 L-Serine [cytosol] + 2 H+ [cytosol]

52. L-tryptophan transport via diffusion (extracellular to periplasm)
   L-Tryptophan [extracellular] ⇌ L-Tryptophan [cytosol]

53. L-Lysine Transport Out Via Proton Antiport Reversible
   L-Lysine [extracellular] + H+ [extracellular] ⇌ L-Lysine [cytosol] + H+ [cytosol]

54. aspartate-glutamate peroxisomal shuttle
   L-Glutamate [extracellular] + L-Aspartate [extracellular] ⇌ L-Glutamate [cytosol] + L-Aspartate [cytosol]

55. -
   L-Glutamate [extracellular] + L-Proline [extracellular] ⇌ L-Glutamate [cytosol] + L-Proline [cytosol]

56. Cotransport of L-phenylalanine and H+
   2 L-Phenylalanine [extracellular] + 2 H+ [extracellular] ⇌ 2 L-Phenylalanine [cytosol] + 2 H+ [cytosol]

57. L-Valine Transport In Via Sodium Symport
   L-Valine [extracellular] + Na+ [extracellular] ⇌ L-Valine [cytosol] + Na+ [cytosol]

58. sodium independent glutamine/arginine exchange
   L-Arginine [extracellular] + L-Glutamine [extracellular] ⇌ L-Arginine [cytosol] + L-Glutamine [cytosol]

59. Cotransport of L-cysteine and H+
   2 H+ [extracellular] + 2 L-Cysteine [extracellular] ⇌ 2 H+ [cytosol] + 2 L-Cysteine [cytosol]

60. D-Glucose Transport Via Pep:Pyr Pts
   D-Glucose [extracellular] + Phosphoenolpyruvate [cytosol] → Pyruvate [cytosol] + D-glucose-6-phosphate [cytosol]

61. Trans-Rxnbwi-115637.Ce.Maizeexp.Tyr_Tyr, EC 2.A.3.1.-
   L-Tyrosine [extracellular] + H+ [extracellular] ⇌ H+ [cytosol] + L-Tyrosine [cytosol]

62. Trans-Rxnbwi-115637.Ce.Maizeexp.Thr_Thr
   H+ [extracellular] + L-Threonine [extracellular] ⇌ H+ [cytosol] + L-Threonine [cytosol]